Automatically generated model for Zebrafish-Muscle-wt - Zebrafish-Muscle-wt (SimonLammmm/ad-pd-retinoid): Transport, Nuclear
Organism: an organism or community that the file does not name
3 reactions.
The model file names no subsystems; reactions are grouped by the subsystem or pathway that their identifiers have in BiGG, VMH, KEGG or MetaCyc, so a group may be only a fragment of its pathway.

1. Transport of UDP [nuclear membrane]
   UDP [cytoplasm] → UDP [nucleoplasm]

2. Transport of GDP [nuclear membrane]
   GDP [cytoplasm] → GDP [nucleoplasm]

3. Transport of CDP [nuclear membrane]
   CDP [cytoplasm] → CDP [nucleoplasm]